One subsystem of SGB_006 (petemeng/metagenomics-best-practices), a genome-scale metabolic model of an organism or community that the file does not name: 6 reactions and 5 genes.

- L-Glutamine <=> D-Glutamine in the cytosol. glutamine racemase (EC 5.1.1.10, 5.1.1.1), encoded by SGB_006__k141_34808_3 or SGB_006__k141_43602_2 or SGB_006__k141_53070_2 or SGB_006__k141_57235_3.
- L-Serine <=> D-Serine in the cytosol. serine racemase (EC 5.1.1.10, 5.1.1.1), encoded by SGB_006__k141_34808_3 or SGB_006__k141_43602_2 or SGB_006__k141_53070_2 or SGB_006__k141_57235_3.
- Ornithine <=> D-Ornithine in the cytosol. ornithine racemase (EC 5.1.1.10, 5.1.1.1), encoded by SGB_006__k141_34808_3 or SGB_006__k141_43602_2 or SGB_006__k141_53070_2 or SGB_006__k141_57235_3.
- L-Cysteine <=> D-Cysteine in the cytosol. 2-Amino-3-mercaptopropionic acid racemase (EC 5.1.1.10, 5.1.1.1), encoded by SGB_006__k141_34808_3 or SGB_006__k141_43602_2 or SGB_006__k141_53070_2 or SGB_006__k141_57235_3.
- Carbamoylphosphate + Ornithine => Phosphate + H+ + Citrulline in the cytosol. Carbamoyl-phosphate:L-ornithine carbamoyltransferase (EC 2.1.3.3), encoded by SGB_006__k141_45794_4.
- L-Amino acid <=> D-Amino acid in the cytosol. amino-acid racemase (EC 5.1.1.10, 5.1.1.1), encoded by SGB_006__k141_34808_3 or SGB_006__k141_43602_2 or SGB_006__k141_53070_2 or SGB_006__k141_57235_3.

Genes: SGB_006__k141_34808_3, SGB_006__k141_43602_2, SGB_006__k141_53070_2, SGB_006__k141_57235_3, SGB_006__k141_45794_4

Subsystem: L-ornithine degradation II (Stickland reaction)